S_salivarius (behzadk/ParaGEM): Starch metabolism
Organism: an organism or community that the file does not name
3 reactions and 2 genes.
The model file names no subsystems; reactions are grouped by the subsystem or pathway that their identifiers have in BiGG, VMH, KEGG or MetaCyc, so a group may be only a fragment of its pathway.

reaction | equation | compartment | EC | gene rule | PMID
Starch hydrolysis by alpha-1,4-amylase and alpha-1,6 pullulanase | 499 H2O + Starch n=1200 repeat units (300 repeat units amylose, 900 repeat units amylopectin, corresponds to potatoe starch) -> 100 D-Glucose + 100 Maltose + 300 Maltotriose | extracellular space | - | DSM20560_00753 and DSM20560_01954 | -
Amylose hydrolysis by alpha-1,4-amylase | 199 H2O + Amylose (n=300 repeat units, alpha-1,4-glc) -> 100 D-Glucose + 100 Maltose | extracellular space | - | DSM20560_01954 | -
Pullulane hydrolysis by alpha-1,6 pullulanase and ? | 399 H2O + Pullulan (n=1200 repeat units, alpha-1,4 and alph-1,6 bounds) -> 400 Maltotriose | extracellular space | - | DSM20560_00753 | -